Escherichia coli str. K-12 substr. MG1655 (brsynth/rpExtractSink): metacyc:3-phenylpropanoate and 3-(3-hydroxyphenyl)propanoate degradation to 2-oxopent-4-enoate
Organism: Escherichia coli K-12
4 reactions and 7 genes.
The model file names no subsystems; reactions are grouped by the subsystem or pathway that their identifiers have in BiGG, VMH, KEGG or MetaCyc, so a group may be only a fragment of its pathway.

1. R63C1E6E3, EC 1.14.13.127
   H(+) + NADH + 3-(3-hydroxyphenyl)propanoate + O2 => H2O + NAD(+) + 3-(2,3-dihydroxyphenyl)propanoate  (cytoplasm)
   Genes: MHPA_ECOLI

2. R80882ADF, EC 1.13.11.16
   O2 + 3-(2,3-dihydroxyphenyl)propanoate => H(+) + (2E,4Z)-2-hydroxy-6-oxononadienedioate  (cytoplasm)
   Genes: MHPB_ECOLI

3. R298ADDDF, EC 1.3.1.87
   3-(cis-5,6-dihydroxycyclohexa-1,3-dienyl)propanoate + NAD(+) => H(+) + NADH + 3-(2,3-dihydroxyphenyl)propanoate  (cytoplasm)
   Genes: HCAB_ECOLI

4. RE0B23F72, EC 1.14.12.19
   H(+) + NADH + 3-phenylpropanoate + O2 => 3-(cis-5,6-dihydroxycyclohexa-1,3-dienyl)propanoate + NAD(+)  (cytoplasm)
   Genes: HCAC_ECOLI and HCAD_ECOLI and HCAE_ECOLI and HCAF_ECOLI

Genes: HCAB_ECOLI, MHPA_ECOLI, MHPB_ECOLI, HCAC_ECOLI, HCAD_ECOLI, HCAE_ECOLI, HCAF_ECOLI